Synthesis and degradation of ketone bodies in Streptobacillus moniliformis (strain ATCC 14647 / DSM 12112 / NCTC 10651 / 9901)
Subsystem of Path2Models BMID000000140331, a genome-scale metabolic model of Streptobacillus moniliformis (strain ATCC 14647 / DSM 12112 / NCTC 10651 / 9901). It holds 3 reactions and 2 genes.
The model assigns no subsystems; reactions are grouped by the KEGG pathway of their KEGG reaction, so a group may be only a fragment of its pathway. Arrows are two-way because the pipeline did not curate directions.

1. Acetyl-CoA:acetyl-CoA C-acetyltransferase (MNXR341_i), EC 2.3.1.16, 2.3.1.9
   CoA + acetoacetyl-CoA(4-) <=> 2 acetyl-CoA(4-)  (intracellular)
   Genes: SMON_RS06575 [Smon_1292]

2. acetyl-CoA:acetoacetyl-CoA C-acetyltransferase (thioester-hydrolysing, carboxymethyl-forming) (MNXR2982_i), EC 2.3.3.10, 4.1.3.5
   H(+) + CoA + (3S)-3-hydroxy-3-methylglutaryl-CoA(5-) <=> acetoacetyl-CoA(4-) + H2O + acetyl-CoA(4-)  (intracellular)
   Genes: SMON_RS06570 [Smon_1291]

3. (S)-3-hydroxy-3-methylglutaryl-CoA acetoacetate-lyase (acetyl-CoA-forming) (MNXR2984_i), EC 4.1.3.4
   acetoacetate + acetyl-CoA(4-) <=> (3S)-3-hydroxy-3-methylglutaryl-CoA(5-)  (intracellular)